GCF_009876345.1 (pascalaldo/bigg_models_data): genome-scale metabolic model of an organism or community that the file does not name
File GCF_009876345.1.xml in the GitHub repository pascalaldo/bigg_models_data.

The model has 1369 reactions, 866 metabolites and 906 genes. Metabolites by compartment: cytosol 597, extracellular space 182, periplasm 87.
The model file names no subsystems; reactions are grouped by the subsystem or pathway that their identifiers have in BiGG, VMH, KEGG or MetaCyc, so a group may be only a fragment of its pathway.

Subsystems (reactions, genes):
- Reactions with no subsystem: 192, 8
- Transport: 124, 175
- Nucleotide Salvage Pathway: 88, 82
- Cofactor and Prosthetic Group Biosynthesis: 82, 77
- Alternate Carbon Metabolism: 80, 114
- Transport, Inner Membrane: 58, 63
- Nucleotide Metabolism: 43, 14
- Amino Acid Metabolism: 31, 7
- Inorganic Ion Transport and Metabolism: 28, 19
- Transport, extracellular: 26, 46
- Transport, Outer Membrane Porin: 26, 2
- Glycolysis / Gluconeogenesis: 25, 39
- Purine and Pyrimidine Biosynthesis: 22, 31
- Arginine and proline metabolism: 19, 19
- Methionine Metabolism: 19, 27
- Pyrimidine metabolism: 19, 7
- Cell Envelope Biosynthesis: 18, 21
- Tyrosine, Tryptophan, and Phenylalanine Metabolism: 18, 23
- Valine, leucine, and isoleucine metabolism: 17, 15
- Murein Recycling: 16, 11
- Pentose phosphate pathway: 15, 40
- Pyruvate metabolism: 13, 27
- Butanoate metabolism: 13, 9
- ATP-driven transport: 13, 22
- Threonine and Lysine Metabolism: 13, 19
- Transport, Outer Membrane: 12, 0
- Histidine metabolism: 11, 13
- Glycerophospholipid metabolism: 11, 8
- Glycine and Serine Metabolism: 10, 17
- Murein Biosynthesis: 10, 6
- Carbohydrate Metabolism: 9, 9
- Alanine and Aspartate Metabolism: 9, 16
- Secondary transporters: 9, 7
- Starch and sucrose metabolism: 8, 10
- Purine metabolism: 8, 4
- Transport, ABC system: 8, 3
- Carbohydrates and related molecules: 8, 5
- Oxidative Phosphorylation: 8, 17
- Cofactor and Prosthetic Group Metabolism: 8, 14
- Central Metabolism: 7, 4
- Fructose and mannose metabolism: 7, 12
- Citric Acid Cycle: 7, 6
- Nucleotides and nucleic acids: 7, 3
- Amino acids and related molecules: 7, 7
- PEP-dependent transporter: 6, 26
- Galactose metabolism: 6, 5
- Folate Metabolism: 6, 5
- Glutamate metabolism: 6, 12
- Metabolite Repair: 6, 1
- Fatty Acid Metabolism: 5, 1
- Membrane Lipid Metabolism: 5, 11
- Exchange and demand reactions: 5, 0
- Fatty Acid Degradation: 5, 2
- Cysteine Metabolism: 5, 13
- Alternate Carbon and Nitrogen source, Dipeptide Metabolism: 5, 1
- PHAs Metabolism: 4, 0
- Lysine biosynthesis: 4, 3
- Phenylalanine, tyrosine and tryptophan biosynthesis: 4, 4
- Transport of unknown mechanism: 4, 0
- Lipids: 3, 1
- Riboflavin metabolism: 3, 5
- Nucleotides: 3, 2
- Stickland Reaction: 3, 2
- Glycerolipid metabolism: 3, 3
- Glycine, serine and threonine metabolism: 3, 2
- Nicotinate and nicotinamide metabolism: 3, 2
- Cell Envelope Biosynthesis, Cellulose Metabolism: 3, 0
- Oxidoreduction of electron transfer metabolites: 3, 4
- NAD Metabolism: 3, 5
- Valine, leucine and isoleucine degradation: 3, 3
- Alternate Carbon source: 3, 4
- Lipid Metabolism: 3, 3
- Glyoxylate and dicarboxylate metabolism: 3, 2
- Anaplerotic Reactions: 3, 3
- Cell Wall/Membrane/Envelope Metabolism: 3, 3
- Phosphonate and phosphate metabolism: 3, 4
- Energy Production and Conversion: 2, 2
- aminophosphonate metabolism: 2, 1
- Coenzymes and prosthetic groups: 2, 1
- Purine metabolism (De novo): 2, 2
- Vitamin B12 and protoheme metabolism: 2, 1
- Aromatic Compound degradation: 2, 0
- ROS Detoxification: 2, 2
- Redox Metabolism: 2, 1
- Folate biosynthesis: 2, 0
- Glyoxylate Metabolism: 2, 3
- Amino acid metabolism: Valine, Leucine and Isoleucine biosynthesis: 2, 1
- Mannitol Metabolism: 2, 1
- Biomass and maintenance functions: 2, 1
- Alternate Carbon: 1, 1
- Pantothenate and CoA biosynthesis: 1, 0
- Aromatic Acid Breakdown: 1, 1
- Alternate Carbon, Butanediol Metabolism: 1, 2
- Cofactor and Prosthetic Group Biosynthesis, Pantothenate and CoA Biosynthesis: 1, 1
- Alternate Carbon and Nitrogen source, Amines and Polyamines Metabolism: 1, 1
- Energy Metabolism: 1, 1
- Transport, solvent extrusion: 1, 1
- Phosphate and sulfur: 1, 0
- Iron uptake and metabolism: 1, 0
- Membrane bioenergetics: 1, 1
- Putative Transporters: 1, 1
- Glutathione metabolism: 1, 1
- Nitrite metabolism: 1, 1
- Citrate cycle (TCA cycle): 1, 1
- Terpenoid backbone biosynthesis: 1, 1
- Methylglyoxal Metabolism: 1, 0
- Inositol phosphate metabolism: 1, 0
- Sulfur metabolism: 1, 0
- Cofactor biosynthesis: Folate biosynthesis: 1, 1
- beta-Alanine metabolism: 1, 1
- Other: 1, 0
- Nitrogen metabolism: 1, 1
- TCA cycle: 1, 1
- Vitamins and Cofactor Biosynthesis: 1, 1
- CoA Biosynthesis: 1, 1
- Translation: 1, 1
- Raffinose Metabolism: 1, 1
- Alanine, aspartate and glutamate metabolism: 1, 1
- Thiamine metabolism: 1, 1
- Tryptophan metabolism: 1, 1
- Aminosugar metabolism: 1, 0
- Amino sugar and nucleotide sugar metabolism: 1, 1
- Channel-type facilitator: 1, 3

Biomass reaction Biomass reaction: 0.000223 10-Formyltetrahydrofolate + 0.513689 L-Alanine + 0.000223 S-Adenosyl-L-methionine + 0.295792 L-Arginine + 0.241055 L-Asparagine + 0.241055 L-Aspartate + 54.1248 ATP + 0.005205 Calcium + 0.005205 Chloride + 0.000576 Coenzyme A + 0.0001 Co2+ + 0.133508 CTP + 0.000709 Copper + 0.09158 L-Cysteine + 0.026166 DATP + 0.027017 DCTP + 0.027017 DGTP + 0.026166 DTTP + 0.000223 Flavin adenine dinucleotide oxidized + 0.006715 Fe2+ + 0.007808 Iron (Fe3+) + 0.26316 L-Glutamine + 0.26316 L-Glutamate + 0.612638 Glycine + 0.215096 GTP + 48.6015 H2O + 0.094738 L-Histidine + 0.290529 L-Isoleucine + 0.195193 Potassium + 0.450531 L-Leucine + 0.343161 L-Lysine + 0.153686 L-Methionine + 0.008675 Magnesium + 0.000223 5,10-Methylenetetrahydrofolate + 0.000691 Manganese + 0.0001 Menaquinol 8 + 0.001831 Nicotinamide adenine dinucleotide + 0.000447 Nicotinamide adenine dinucleotide phosphate + 0.185265 L-Phenylalanine + 0.221055 L-Proline + 0.000223 Pyridoxal 5'-phosphate + 0.000223 Riboflavin C17H20N4O6 + 0.215792 L-Serine + 0.004338 Sulfate + 0.000223 5,6,7,8-Tetrahydrofolate + 0.000223 Thiamine diphosphate + 0.253687 L-Threonine + 0.056843 L-Tryptophan + 0.137896 L-Tyrosine + 0.1 Undecaprenyl-diphospho-N-acetylmuramoyl-(N-acetylglucosamine)-L-ala-D-glu-meso-2,6-diaminopimeloyl-D-ala-D-ala + 0.144104 UTP + 0.423162 L-Valine + 0.000341 Zinc => 53.95 ADP + 53.95 H+ + 53.9457 Phosphate + 0.773903 Diphosphate